1126011.4 (emmamglass/PATHGENN): Methane metabolism
Organism: Listeria monocytogenes 07PF0776
7 reactions and 11 genes.
The model file names no subsystems; reactions are grouped by the subsystem or pathway that their identifiers have in BiGG, VMH, KEGG or MetaCyc, so a group may be only a fragment of its pathway.
The model names genes by KEGG entries, such as oai:OLEAN_C09750. These are probably homologs, not this organism's own genes.

1. S-FORMYLGLUTATHIONE-HYDROLASE-RXN (rxn38706_c), EC 3.1.2.12
   S-Formylglutathione + H2O <=> Formate + GSH + H+  (cytosol)
   Genes: oai:OLEAN_C09750

2. Fructose-Bisphosphate Aldolase, Putative (rxn31335_c), EC 4.1.2.13
   Glycerone-phosphate + Glyceraldehyde3-phosphate <=> D-fructose-1,6-bisphosphate  (cytosol)
   Genes: lmf:LMOf2365_0379 or lmf:LMOf2365_2167 or lmf:LMOf2365_2168

3. Phosphofructokinase (rxn34257_c), EC 2.7.1.11
   ATP + D-fructose-6-phosphate <=> ADP + H+ + D-fructose-1,6-bisphosphate  (cytosol)
   Genes: lmo:lmo1571

4. Fructose-1,6-Bisphosphatase, Putative / D-Fructose-1,6-Bisphosphate 1-Phosphohydrolase, Putative / Fbpase, Putative (rxn31218_c), EC 3.1.3.11
   H2O + D-fructose-1,6-bisphosphate <=> Phosphate + D-fructose-6-phosphate  (cytosol)
   Genes: lmf:LMOf2365_0847

5. D-Arabino-Hex-3-Ulose-6-Phosphate Isomerase (rxn03644_c), EC 5.3.1.27
   D-arabino-6-Phospho-hex-3-ulose <=> D-fructose-6-phosphate  (cytosol)
   Genes: ciu:G4D55_20120 or jeo:JMA_08730

6. 5,10-methylenetetrahydromethanopterin:glycine hydroxymethyltransferase (rxn15964_c), EC 2.1.2.-, 2.1.2.1
   H4MPT + L-Serine <=> 5,10-Methylenetetrahydromethanopterin + H2O + Glycine  (cytosol)
   Genes: rgl:CS053_14505 or lmf:LMOf2365_2512

7. (2S)-Lactyl-2-Diphospho-5'-Guanosine:7,8-Didemethyl-8-Hydroxy-5-Deazariboflavin Lactylphosphotransferase (rxn16235_c), EC 2.7.8.28
   7,8-didemethyl-8-hydroxy-5-deazariboflavin + lactyl-(2)-diphospho-(5')-guanosine => 10-[(2S,3S,4R)-5-{[(1S)-1-carboxylatoethyl phosphonato]oxy}-2,3,4-trihydroxypentyl]-8-hydroxy- 2,4-dioxo-2H,3H,4H,10H-pyrimido[4,5-b]quinolin-3-ide + H+ + GMP  (cytosol)
   Genes: mfv:Mfer_0319

Genes: oai:OLEAN_C09750, lmf:LMOf2365_0379, lmf:LMOf2365_2167, lmf:LMOf2365_2168, ciu:G4D55_20120, jeo:JMA_08730, rgl:CS053_14505, lmf:LMOf2365_2512, mfv:Mfer_0319, lmo:lmo1571, lmf:LMOf2365_0847